A KEGG organism pathway
Organism: Paraglaciecola sp. T6c (Prokaryotes > Bacteria > other Gammaproteobacteria > Paraglaciecola) (part 1 of 2)
Projected from a reference pathway through KEGG orthologs, so not all of it need apply to this organism.

## Reaction sequence 1
1) beta-D-Glucose 6-phosphate <=> D-Glucono-1,5-lactone 6-phosphate. beta-D-Glucose 6-phosphate + NADP+ <=> D-Glucono-1,5-lactone 6-phosphate + NADPH + H+ (R02736, EC 1.1.1.363, 1.1.1.49). Catalysed by glucose-6-phosphate 1-dehydrogenase: Patl_0970. Alternatively: beta-D-Glucose 6-phosphate + NAD+ <=> D-Glucono-1,5-lactone 6-phosphate + NADH + H+ (R10907, EC 1.1.1.363). Catalysed by glucose-6-phosphate 1-dehydrogenase: Patl_0970.
2) D-Glucono-1,5-lactone 6-phosphate <=> 6-Phospho-D-gluconate. D-Glucono-1,5-lactone 6-phosphate + H2O <=> 6-Phospho-D-gluconate (R02035, EC 3.1.1.31). Catalysed by 6-phosphogluconolactonase: Patl_0971.
3) 6-Phospho-D-gluconate <=> D-Ribulose 5-phosphate. 6-Phospho-D-gluconate + NADP+ <=> D-Ribulose 5-phosphate + CO2 + NADPH + H+ (R01528, EC 1.1.1.44). Catalysed by 6-phosphogluconate dehydrogenase: Patl_2110. Alternatively: 6-Phospho-D-gluconate + NAD+ <=> D-Ribulose 5-phosphate + CO2 + NADH + H+ (R10221, EC 1.1.1.343). Catalysed by 6-phosphogluconate dehydrogenase: Patl_2110.
4) D-Ribulose 5-phosphate <=> D-Xylulose 5-phosphate (R01529, EC 5.1.3.1). Catalysed by ribulose-phosphate 3-epimerase: Patl_0659.
5) From the product of step 3: D-Ribulose 5-phosphate <=> D-Ribose 5-phosphate. D-Ribose 5-phosphate <=> D-Ribulose 5-phosphate (R01056, EC 5.3.1.6). Catalysed by ribose 5-phosphate isomerase A: Patl_3508.
6) D-Ribose 5-phosphate + D-Xylulose 5-phosphate <=> Sedoheptulose 7-phosphate + D-Glyceraldehyde 3-phosphate. Sedoheptulose 7-phosphate + D-Glyceraldehyde 3-phosphate <=> D-Ribose 5-phosphate + D-Xylulose 5-phosphate (R01641, EC 2.2.1.1). Catalysed by transketolase: Patl_3330.
7) Sedoheptulose 7-phosphate + D-Glyceraldehyde 3-phosphate <=> D-Erythrose 4-phosphate + D-Fructose 6-phosphate (R08575, EC 2.2.1.2). Catalysed by transaldolase: Patl_3622.
8) D-Erythrose 4-phosphate + D-Xylulose 5-phosphate <=> D-Fructose 6-phosphate + D-Glyceraldehyde 3-phosphate. D-Fructose 6-phosphate + D-Glyceraldehyde 3-phosphate <=> D-Erythrose 4-phosphate + D-Xylulose 5-phosphate (R01067, EC 2.2.1.1). Catalysed by transketolase: Patl_3330.
9) D-Fructose 6-phosphate <=> alpha-D-Glucose 6-phosphate. alpha-D-Glucose 6-phosphate <=> D-Fructose 6-phosphate (R13199, EC 5.3.1.9). Catalysed by glucose-6-phosphate isomerase: Patl_3623.
10) alpha-D-Glucose 6-phosphate <=> beta-D-Glucose 6-phosphate (R02739, EC 5.1.3.15, 5.3.1.9). Catalysed by glucose-6-phosphate 1-epimerase: Patl_1633; glucose-6-phosphate isomerase: Patl_3623.

## Reaction sequence 2
1) Oxaloacetate + Propanoyl-CoA <=> 2-Methylcitrate. 2-Methylcitrate + CoA <=> Propanoyl-CoA + Oxaloacetate + H2O (R00931, EC 2.3.3.5). Catalysed by 2-methylcitrate synthase: Patl_1420.
2) 2-Methylcitrate <=> 2-Methyl-trans-aconitate. 2-Methylcitrate <=> 2-Methyl-trans-aconitate + H2O (R11263, EC 4.2.1.117). Catalysed by 2-methylcitrate dehydratase (2-methyl-trans-aconitate forming): Patl_1421.
3) 2-Methyl-trans-aconitate <=> (Z)-But-2-ene-1,2,3-tricarboxylate (R11264, EC 5.3.3.-). Catalysed by 2-methylaconitate isomerase: Patl_1422.
4) (Z)-But-2-ene-1,2,3-tricarboxylate <=> (2S,3R)-3-Hydroxybutane-1,2,3-tricarboxylate. (2S,3R)-3-Hydroxybutane-1,2,3-tricarboxylate <=> (Z)-But-2-ene-1,2,3-tricarboxylate + H2O (R04425, EC 4.2.1.99). Catalysed by aconitate hydratase 2 / 2-methylisocitrate dehydratase: Patl_3428; aconitate hydratase A / 2-methylisocitrate dehydratase: Patl_1284.
5) (2S,3R)-3-Hydroxybutane-1,2,3-tricarboxylate <=> Succinate. (2S,3R)-3-Hydroxybutane-1,2,3-tricarboxylate <=> Pyruvate + Succinate (R00409, EC 4.1.3.30). Catalysed by isocitrate/methylisocitrate lyase: Patl_1215; methylisocitrate lyase: Patl_1419.
6) Succinate <=> Fumarate. Quinone + Succinate <=> Hydroquinone + Fumarate (R02164, EC 1.3.5.1). Catalysed by succinate dehydrogenase flavoprotein subunit: Patl_1797; succinate dehydrogenase iron-sulfur subunit: Patl_1798; succinate dehydrogenase cytochrome b subunit: Patl_1795; succinate dehydrogenase membrane anchor subunit: Patl_1796.
7) Fumarate <=> (S)-Malate. (S)-Malate <=> Fumarate + H2O (R01082, EC 4.2.1.2). Catalysed by fumarate hydratase, class I: Patl_1628; fumarate hydratase, class II: Patl_2056.
8) (S)-Malate <=> Oxaloacetate. (S)-Malate + NAD+ <=> Oxaloacetate + NADH + H+ (R00342, EC 1.1.1.37). Catalysed by malate dehydrogenase: Patl_0539.

## Reaction sequence 3
1) beta-D-Glucose 6-phosphate <=> D-Glucono-1,5-lactone 6-phosphate. Reaction R02736 (Patl_0970), as in step 1 of reaction sequence 1.
2) D-Glucono-1,5-lactone 6-phosphate <=> 6-Phospho-D-gluconate. Reaction R02035 (Patl_0971), as in step 2 of reaction sequence 1.
3) 6-Phospho-D-gluconate <=> 2-Dehydro-3-deoxy-6-phospho-D-gluconate. 6-Phospho-D-gluconate <=> 2-Dehydro-3-deoxy-6-phospho-D-gluconate + H2O (R02036, EC 4.2.1.12). Catalysed by phosphogluconate dehydratase: Patl_0972.
4) 2-Dehydro-3-deoxy-6-phospho-D-gluconate <=> D-Glyceraldehyde 3-phosphate + Pyruvate (R05605, EC 4.1.2.14). Catalysed by 2-dehydro-3-deoxyphosphogluconate aldolase / (4S)-4-hydroxy-2-oxoglutarate aldolase: Patl_0974, Patl_2643.

## Reaction sequence 4
1) Sulfate <=> Adenylyl sulfate. ATP + Sulfate <=> Diphosphate + Adenylyl sulfate (R00529, EC 2.7.7.4). Catalysed by sulfate adenylyltransferase subunit 1: Patl_1648; sulfate adenylyltransferase subunit 2: Patl_1651.
2) Adenylyl sulfate <=> 3'-Phosphoadenylyl sulfate. ATP + Adenylyl sulfate <=> ADP + 3'-Phosphoadenylyl sulfate (R00509, EC 2.7.1.25). Catalysed by adenylylsulfate kinase: Patl_1650.
3) 3'-Phosphoadenylyl sulfate <=> Sulfite. Thioredoxin + 3'-Phosphoadenylyl sulfate <=> Thioredoxin disulfide + Sulfite + Adenosine 3',5'-bisphosphate (R02021, EC 1.8.4.8). Catalysed by phosphoadenosine phosphosulfate reductase: Patl_4037.
4) Sulfite <=> Hydrogen sulfide. Hydrogen sulfide + 3 NADP+ + 3 H2O <=> Sulfite + 3 NADPH + 3 H+ (R00858, EC 1.8.1.2). Catalysed by sulfite reductase (NADPH) flavoprotein alpha-component: Patl_4039; sulfite reductase (NADPH) hemoprotein beta-component: Patl_4038.

## Reaction sequence 5
1) Acetyl-CoA <=> Acetyl phosphate. Acetyl-CoA + Orthophosphate <=> CoA + Acetyl phosphate (R00230, EC 2.3.1.8). Catalysed by phosphate acetyltransferase: Patl_2591.
2) Acetyl phosphate <=> Acetate. ATP + Acetate <=> ADP + Acetyl phosphate (R00315, EC 2.7.2.1). Catalysed by acetate kinase: Patl_2590.

## Reaction sequence 6 (genes listed for only part of it)
1) CO2 + D-Ribulose 1,5-bisphosphate <=> 3-Phospho-D-glycerate. Reaction R00024. No gene is listed for this step.
2) 3-Phospho-D-glycerate <=> 3-Phospho-D-glyceroyl phosphate. ATP + 3-Phospho-D-glycerate <=> ADP + 3-Phospho-D-glyceroyl phosphate (R01512, EC 2.7.2.3). Catalysed by phosphoglycerate kinase: Patl_3328.
3) 3-Phospho-D-glyceroyl phosphate <=> D-Glyceraldehyde 3-phosphate. D-Glyceraldehyde 3-phosphate + Orthophosphate + NAD+ <=> 3-Phospho-D-glyceroyl phosphate + NADH + H+ (R01061, EC 1.2.1.12). Catalysed by glyceraldehyde 3-phosphate dehydrogenase (phosphorylating): Patl_1634, Patl_1640, Patl_2596.
4) D-Glyceraldehyde 3-phosphate <=> Glycerone phosphate (R01015, EC 5.3.1.1). Catalysed by triosephosphate isomerase (TIM): Patl_1574.
5) D-Glyceraldehyde 3-phosphate + Glycerone phosphate <=> D-Fructose 1,6-bisphosphate. D-Fructose 1,6-bisphosphate <=> Glycerone phosphate + D-Glyceraldehyde 3-phosphate (R01068, EC 4.1.2.13). Catalysed by fructose-bisphosphate aldolase, class I: Patl_3327.
6) D-Fructose 1,6-bisphosphate <=> D-Fructose 6-phosphate. D-Fructose 1,6-bisphosphate + H2O <=> D-Fructose 6-phosphate + Orthophosphate (R00762, EC 3.1.3.11). Catalysed by fructose-1,6-bisphosphatase I: Patl_0242.
7) D-Fructose 6-phosphate + D-Glyceraldehyde 3-phosphate <=> D-Erythrose 4-phosphate + D-Xylulose 5-phosphate. Reaction R01067 (Patl_3330), as in step 8 of reaction sequence 1.
8) D-Erythrose 4-phosphate + Glycerone phosphate <=> Sedoheptulose 1,7-bisphosphate. Sedoheptulose 1,7-bisphosphate <=> Glycerone phosphate + D-Erythrose 4-phosphate (R01829, EC 4.1.2.13). Catalysed by fructose-bisphosphate aldolase, class I: Patl_3327.
9) From the product of step 7: D-Erythrose 4-phosphate + D-Fructose 6-phosphate <=> Sedoheptulose 7-phosphate + D-Glyceraldehyde 3-phosphate. Reaction R08575 (Patl_3622), as in step 7 of reaction sequence 1.
10) From the product of step 8: Sedoheptulose 1,7-bisphosphate <=> Sedoheptulose 7-phosphate. Reaction R01845. No gene is listed for this step.
11) Sedoheptulose 7-phosphate + D-Glyceraldehyde 3-phosphate <=> D-Ribose 5-phosphate + D-Xylulose 5-phosphate. Reaction R01641 (Patl_3330), as in step 6 of reaction sequence 1.
12) D-Ribose 5-phosphate <=> D-Ribulose 5-phosphate. Reaction R01056 (Patl_3508), as in step 5 of reaction sequence 1.
13) From the product of step 11: D-Xylulose 5-phosphate <=> D-Ribulose 5-phosphate. Reaction R01529 (Patl_0659), as in step 4 of reaction sequence 1.
14) D-Ribulose 5-phosphate <=> D-Ribulose 1,5-bisphosphate. ATP + D-Ribulose 5-phosphate <=> ADP + D-Ribulose 1,5-bisphosphate (R01523, EC 2.7.1.19). Catalysed by phosphoribulokinase: Patl_0224.

## Reaction sequence 7 (genes listed for only part of it)
1) Acetyl-CoA <=> Pyruvate. Reaction R01196 or R10866. No gene is listed for this step.
2) Pyruvate <=> Phosphoenolpyruvate. ATP + Pyruvate + H2O <=> AMP + Phosphoenolpyruvate + Orthophosphate (R00199, EC 2.7.9.2). Catalysed by pyruvate, water dikinase: Patl_1744, Patl_2594.
3) Phosphoenolpyruvate <=> Oxaloacetate. Orthophosphate + Oxaloacetate <=> H2O + Phosphoenolpyruvate + CO2 (R00345, EC 4.1.1.31). Catalysed by phosphoenolpyruvate carboxylase: Patl_0606.
4) Oxaloacetate <=> (S)-Malate. Reaction R00342 (Patl_0539), as in step 8 of reaction sequence 2.
5) (S)-Malate <=> Fumarate. Reaction R01082 (Patl_1628, Patl_2056), as in step 7 of reaction sequence 2.
6) Fumarate <=> Succinate. Reaction R02164 (Patl_1797, Patl_1798, Patl_1795, Patl_1796), as in step 6 of reaction sequence 2.
7) Succinate <=> Succinyl-CoA. ATP + Succinate + CoA <=> ADP + Orthophosphate + Succinyl-CoA (R00405, EC 6.2.1.5). Catalysed by succinyl-CoA synthetase alpha subunit: Patl_1802; succinyl-CoA synthetase beta subunit: Patl_1801.
8) Succinyl-CoA <=> 2-Oxoglutarate. Reaction R01197. No gene is listed for this step.
9) 2-Oxoglutarate <=> Isocitrate. Isocitrate + NADP+ <=> 2-Oxoglutarate + CO2 + NADPH + H+ (R00267, EC 1.1.1.42). Catalysed by isocitrate dehydrogenase: Patl_2377.
10) Isocitrate <=> cis-Aconitate. Isocitrate <=> cis-Aconitate + H2O (R01900, EC 4.2.1.3). Catalysed by aconitate hydratase 2 / 2-methylisocitrate dehydratase: Patl_3428; aconitate hydratase A / 2-methylisocitrate dehydratase: Patl_1284.
11) cis-Aconitate <=> Citrate. Citrate <=> cis-Aconitate + H2O (R01325, EC 4.2.1.3). Catalysed by aconitate hydratase 2 / 2-methylisocitrate dehydratase: Patl_3428; aconitate hydratase A / 2-methylisocitrate dehydratase: Patl_1284.
12) Citrate <=> (3S)-Citryl-CoA. Reaction R01322. No gene is listed for this step.
13) (3S)-Citryl-CoA <=> Oxaloacetate + Acetyl-CoA. Reaction R00354. No gene is listed for this step.

## Reaction sequence 8 (genes listed for only part of it)
1) Glycine <=> L-Serine. 5,10-Methylenetetrahydrofolate + Glycine + H2O <=> Tetrahydrofolate + L-Serine (R00945, EC 2.1.2.1). Catalysed by glycine hydroxymethyltransferase: Patl_1299.
2) L-Serine <=> Hydroxypyruvate. L-Serine + Glyoxylate <=> Hydroxypyruvate + Glycine (R00588, EC 2.6.1.45). Catalysed by alanine-glyoxylate transaminase / serine-glyoxylate transaminase / serine-pyruvate transaminase: Patl_2043.
3) Hydroxypyruvate <=> D-Glycerate. D-Glycerate + NAD+ <=> Hydroxypyruvate + NADH + H+ (R01388, EC 1.1.1.81). Catalysed by glyoxylate/hydroxypyruvate reductase: Patl_1447.
4) D-Glycerate <=> 2-Phospho-D-glycerate. D-Glycerate + ATP <=> 2-Phospho-D-glycerate + ADP (R08572, EC 2.7.1.165). Catalysed by glycerate 2-kinase: Patl_0336.
5) 2-Phospho-D-glycerate <=> Phosphoenolpyruvate. 2-Phospho-D-glycerate <=> Phosphoenolpyruvate + H2O (R00658, EC 4.2.1.11). Catalysed by enolase 1/2/3: Patl_3266.
6) Phosphoenolpyruvate <=> Oxaloacetate. Reaction R00345 (Patl_0606), as in step 3 of reaction sequence 7.
7) Oxaloacetate <=> (S)-Malate. Reaction R00342 (Patl_0539), as in step 8 of reaction sequence 2.
8) (S)-Malate <=> L-Malyl-CoA. Reaction R01256. No gene is listed for this step.
9) L-Malyl-CoA <=> Glyoxylate. Reaction R00473. No gene is listed for this step.
10) Glyoxylate <=> Glycine. Reaction R00588 (Patl_2043), as in step 2 of reaction sequence 8.

## Reaction sequence 9 (genes listed for only part of it)
1) D-Galacturonate <=> D-Tagaturonate. Reaction R01983. No gene is listed for this step.
2) D-Tagaturonate <=> D-Altronate. Reaction R02555. No gene is listed for this step.
3) D-Altronate <=> 2-Dehydro-3-deoxy-D-gluconate. D-Altronate <=> 2-Dehydro-3-deoxy-D-gluconate + H2O (R01540, EC 4.2.1.7). Catalysed by altronate hydrolase: Patl_0800.
4) 2-Dehydro-3-deoxy-D-gluconate <=> 2-Dehydro-3-deoxy-6-phospho-D-gluconate. ATP + 2-Dehydro-3-deoxy-D-gluconate <=> ADP + 2-Dehydro-3-deoxy-6-phospho-D-gluconate (R01541, EC 2.7.1.45). Catalysed by 2-dehydro-3-deoxygluconokinase: Patl_0836, Patl_1969, Patl_2644, Patl_3657.
5) 2-Dehydro-3-deoxy-6-phospho-D-gluconate <=> Pyruvate + D-Glyceraldehyde 3-phosphate. Reaction R05605 (Patl_0974, Patl_2643), as in step 4 of reaction sequence 3.

## Reaction sequence 10
1) Nitrate <=> Nitrite. Nitrite + Acceptor + H2O <=> Nitrate + Reduced acceptor (R00798, EC 1.7.99.-). Catalysed by assimilatory nitrate reductase catalytic subunit: Patl_2532.
2) Nitrite <=> Ammonia. Ammonia + 3 NAD+ + 2 H2O <=> Nitrite + 3 NADH + 3 H+ (R00787, EC 1.7.1.15). Catalysed by nitrite reductase (NADH) large subunit: Patl_2534; nitrite reductase (NADH) small subunit: Patl_2533.

## Reaction sequence 11 (genes listed for only part of it)
1) S,S-Dimethyl-beta-propiothetin <=> 3-(Methylthio)propanoate. Reaction R10333. No gene is listed for this step.
2) 3-(Methylthio)propanoate <=> 3-(Methylthio)propanoyl-CoA. ATP + 3-(Methylthio)propanoate + CoA <=> AMP + Diphosphate + 3-(Methylthio)propanoyl-CoA (R10820, EC 6.2.1.44). Catalysed by 3-(methylthio)propionyl---CoA ligase: Patl_1913.
3) 3-(Methylthio)propanoyl-CoA <=> 3-(Methylthio)acryloyl-CoA. 3-(Methylthio)propanoyl-CoA + Acceptor <=> 3-(Methylthio)acryloyl-CoA + Reduced acceptor (R11130, EC 1.3.99.41). Catalysed by 3-(methylsulfanyl)propanoyl-CoA dehydrogenase: Patl_0656, Patl_1408, Patl_1918.
4) 3-(Methylthio)acryloyl-CoA <=> Methanethiol + Acetaldehyde. Reaction R10936. No gene is listed for this step.

## Further reactions
- Acetyl-CoA <=> Malonyl-CoA. ATP + Acetyl-CoA + HCO3- <=> ADP + Orthophosphate + Malonyl-CoA (R00742, EC 6.4.1.2). Catalysed by acetyl-CoA carboxylase, biotin carboxylase subunit: Patl_0090; acetyl-CoA carboxylase carboxyl transferase subunit alpha: Patl_1265; acetyl-CoA carboxylase carboxyl transferase subunit beta: Patl_1605; acetyl-CoA carboxylase biotin carboxyl carrier protein: Patl_0089.
- 3-Hydroxypropionyl-CoA <=> Propenoyl-CoA. 3-Hydroxypropionyl-CoA <=> Propenoyl-CoA + H2O (R03045, EC 4.2.1.17). Catalysed by 3-hydroxyacyl-CoA dehydrogenase / enoyl-CoA hydratase / 3-hydroxybutyryl-CoA epimerase: Patl_1664; 3-hydroxyacyl-CoA dehydrogenase / enoyl-CoA hydratase / 3-hydroxybutyryl-CoA epimerase / enoyl-CoA isomerase: Patl_0201.
- Propenoyl-CoA <=> Propanoyl-CoA. Propanoyl-CoA + NADP+ <=> Propenoyl-CoA + NADPH + H+ (R00919, EC 1.3.1.-). Catalysed by acrylyl-CoA reductase (NADPH): Patl_2639, Patl_2957.
- Crotonoyl-CoA <=> (S)-3-Hydroxybutanoyl-CoA. (S)-3-Hydroxybutanoyl-CoA <=> Crotonoyl-CoA + H2O (R03026, EC 4.2.1.17). Catalysed by 3-hydroxyacyl-CoA dehydrogenase / enoyl-CoA hydratase / 3-hydroxybutyryl-CoA epimerase: Patl_1664; 3-hydroxyacyl-CoA dehydrogenase / enoyl-CoA hydratase / 3-hydroxybutyryl-CoA epimerase / enoyl-CoA isomerase: Patl_0201.
- (S)-3-Hydroxybutanoyl-CoA <=> Acetoacetyl-CoA. (S)-3-Hydroxybutanoyl-CoA + NAD+ <=> Acetoacetyl-CoA + NADH + H+ (R01975, EC 1.1.1.35). Catalysed by 3-hydroxyacyl-CoA dehydrogenase / enoyl-CoA hydratase / 3-hydroxybutyryl-CoA epimerase: Patl_1664; 3-hydroxyacyl-CoA dehydrogenase / enoyl-CoA hydratase / 3-hydroxybutyryl-CoA epimerase / enoyl-CoA isomerase: Patl_0201; 3-hydroxyacyl-CoA dehydrogenase: Patl_1916.
- Acetoacetyl-CoA <=> Acetyl-CoA. 2 Acetyl-CoA <=> CoA + Acetoacetyl-CoA (R00238, EC 2.3.1.16, 2.3.1.9). Catalysed by acetyl-CoA C-acetyltransferase: Patl_2923; acetyl-CoA acyltransferase: Patl_0202, Patl_1663, Patl_1917.
- Oxaloacetate + Acetyl-CoA <=> Citrate. Citrate + CoA <=> Acetyl-CoA + H2O + Oxaloacetate (R00351, EC 2.3.3.1, 2.3.3.5). Catalysed by citrate synthase: Patl_1794; 2-methylcitrate synthase: Patl_1420.
- Isocitrate <=> Oxalosuccinate. Isocitrate + NADP+ <=> Oxalosuccinate + NADPH + H+ (R01899, EC 1.1.1.42). Catalysed by isocitrate dehydrogenase: Patl_2377.
- Oxalosuccinate <=> 2-Oxoglutarate. Oxalosuccinate <=> 2-Oxoglutarate + CO2 (R00268, EC 1.1.1.42). Catalysed by isocitrate dehydrogenase: Patl_2377.
- 2-Oxoglutarate <=> L-Glutamate. L-Glutamate + NADP+ + H2O <=> 2-Oxoglutarate + Ammonia + NADPH + H+ (R00248, EC 1.4.1.13, 1.4.1.4). Catalysed by glutamate dehydrogenase (NADP+): Patl_0286; glutamate synthase (NADPH) large chain: Patl_3748; glutamate synthase (NADPH) small chain: Patl_3749.
- 5-Oxopentanoate <=> Glutarate. 5-Oxopentanoate + NAD+ + H2O <=> Glutarate + NADH + H+ (R02401, EC 1.2.1.20). Catalysed by succinate-semialdehyde dehydrogenase / glutarate-semialdehyde dehydrogenase: Patl_0896, Patl_1911.
- Glutaryl-CoA <=> Crotonoyl-CoA. Glutaryl-CoA + Electron-transferring flavoprotein <=> Crotonoyl-CoA + Reduced electron-transferring flavoprotein + CO2 (R02488, EC 1.3.8.6). Catalysed by glutaryl-CoA dehydrogenase: Patl_3993.
- (R)-2-Hydroxyglutarate <=> 2-Oxoglutarate (R13036, EC 1.1.-.-). Catalysed by (R)-2-hydroxyglutarate dehydrogenase: Patl_1746.
- trans-Cinnamate <=> cis-3-(3-Carboxyethenyl)-3,5-cyclohexadiene-1,2-diol. trans-Cinnamate + Oxygen + NADH + H+ <=> cis-3-(3-Carboxyethenyl)-3,5-cyclohexadiene-1,2-diol + NAD+ (R06783, EC 1.14.12.19). Catalysed by 3-phenylpropionate/trans-cinnamate dioxygenase ferredoxin reductase component: Patl_2303.
- 4-Methylbenzyl alcohol <=> p-Tolualdehyde. 4-Methylbenzyl alcohol + NAD+ <=> p-Tolualdehyde + NADH + H+ (R05282, EC 1.1.1.90). Catalysed by aryl-alcohol dehydrogenase: Patl_3763, Patl_3899.
- 2-Methylbenzyl alcohol <=> 2-Methylbenzaldehyde. 2-Methylbenzyl alcohol + NAD+ <=> 2-Methylbenzaldehyde + NADH + H+ (R05348, EC 1.1.1.90). Catalysed by aryl-alcohol dehydrogenase: Patl_3763, Patl_3899.
- 3-Methylbenzyl alcohol <=> 3-Methylbenzaldehyde. 3-Methylbenzyl alcohol + NAD+ <=> 3-Methylbenzaldehyde + NADH + H+ (R05347, EC 1.1.1.90). Catalysed by aryl-alcohol dehydrogenase: Patl_3763, Patl_3899.
- Phenylacetic acid <=> Phenylacetyl-CoA. ATP + Phenylacetic acid + CoA <=> AMP + Diphosphate + Phenylacetyl-CoA (R02539, EC 6.2.1.30). Catalysed by phenylacetate-CoA ligase: Patl_1512.
- 2-(1,2-Epoxy-1,2-dihydrophenyl)acetyl-CoA <=> 2-Oxepin-2(3H)-ylideneacetyl-CoA (R09837, EC 5.3.3.18). Catalysed by 2-(1,2-epoxy-1,2-dihydrophenyl)acetyl-CoA isomerase: Patl_3812.
- 3-Oxo-5,6-dehydrosuberyl-CoA <=> 5-Carboxy-2-pentenoyl-CoA. 3-Oxo-5,6-dehydrosuberyl-CoA + CoA <=> 5-Carboxy-2-pentenoyl-CoA + Acetyl-CoA (R09839, EC 2.3.1.223). Catalysed by 2-(1,2-epoxy-1,2-dihydrophenyl)acetyl-CoA isomerase: Patl_3812.
- 5-Carboxy-2-pentenoyl-CoA <=> (3S)-3-Hydroxyadipyl-CoA. 5-Carboxy-2-pentenoyl-CoA + H2O <=> (3S)-3-Hydroxyadipyl-CoA (R06942, EC 4.2.1.17). Catalysed by 3-hydroxyacyl-CoA dehydrogenase / enoyl-CoA hydratase / 3-hydroxybutyryl-CoA epimerase: Patl_1664; 3-hydroxyacyl-CoA dehydrogenase / enoyl-CoA hydratase / 3-hydroxybutyryl-CoA epimerase / enoyl-CoA isomerase: Patl_0201.
- (3S)-3-Hydroxyadipyl-CoA <=> 3-Oxoadipyl-CoA. (3S)-3-Hydroxyadipyl-CoA + NAD+ <=> 3-Oxoadipyl-CoA + NADH + H+ (R06941, EC 1.1.1.157, 1.1.1.35). Catalysed by 3-hydroxybutyryl-CoA dehydrogenase: Patl_2321; 3-hydroxyacyl-CoA dehydrogenase / enoyl-CoA hydratase / 3-hydroxybutyryl-CoA epimerase: Patl_1664; 3-hydroxyacyl-CoA dehydrogenase / enoyl-CoA hydratase / 3-hydroxybutyryl-CoA epimerase / enoyl-CoA isomerase: Patl_0201.
- 3-Oxoadipyl-CoA <=> Succinyl-CoA. Succinyl-CoA + Acetyl-CoA <=> CoA + 3-Oxoadipyl-CoA (R00829, EC 2.3.1.16). Catalysed by acetyl-CoA acyltransferase: Patl_0202, Patl_1663, Patl_1917.
- Acetate <=> Acetyl-CoA. ATP + Acetate + CoA <=> AMP + Diphosphate + Acetyl-CoA (R00235, EC 6.2.1.1). Catalysed by acetyl-CoA synthetase: Patl_0521.
- 10-Formyltetrahydrofolate <=> 5,10-Methenyltetrahydrofolate. 5,10-Methenyltetrahydrofolate + H2O <=> 10-Formyltetrahydrofolate + H+ (R01655, EC 3.5.4.9). Catalysed by methylenetetrahydrofolate dehydrogenase (NADP+) / methenyltetrahydrofolate cyclohydrolase: Patl_3139.
- 5,10-Methenyltetrahydrofolate <=> 5,10-Methylenetetrahydrofolate. 5,10-Methylenetetrahydrofolate + NADP+ <=> 5,10-Methenyltetrahydrofolate + NADPH (R01220, EC 1.5.1.5). Catalysed by methylenetetrahydrofolate dehydrogenase (NADP+) / methenyltetrahydrofolate cyclohydrolase: Patl_3139.
- 5,10-Methylenetetrahydrofolate <=> 5-Methyltetrahydrofolate. 5-Methyltetrahydrofolate + NAD+ <=> 5,10-Methylenetetrahydrofolate + NADH + H+ (R07168, EC 1.5.1.54). Catalysed by methylenetetrahydrofolate reductase (NADH): Patl_3955.
- Maleamate <=> Maleic acid. Maleic acid + Ammonia <=> Maleamate + H2O (R03540, EC 3.5.1.107). Catalysed by maleamate amidohydrolase: Patl_2732.
- (2R)-3-Sulfolactate <=> 3-Sulfopyruvate. (2R)-3-Sulfolactate + NAD+ <=> 3-Sulfopyruvate + NADH + H+ (R07136, EC 1.1.1.37). Catalysed by malate dehydrogenase: Patl_0539.
- D-Galactonate <=> 2-Dehydro-3-deoxy-D-galactonate. D-Galactonate <=> 2-Dehydro-3-deoxy-D-galactonate + H2O (R03033, EC 4.2.1.6). Catalysed by galactonate dehydratase: Patl_1686, Patl_2646.
- L-Aspartate <=> 4-Phospho-L-aspartate. ATP + L-Aspartate <=> ADP + 4-Phospho-L-aspartate (R00480, EC 2.7.2.4). Catalysed by aspartate kinase: Patl_3425; bifunctional aspartokinase / homoserine dehydrogenase 1: Patl_3580.
- 4-Phospho-L-aspartate <=> L-Aspartate 4-semialdehyde. L-Aspartate 4-semialdehyde + Orthophosphate + NADP+ <=> 4-Phospho-L-aspartate + NADPH + H+ (R02291, EC 1.2.1.11). Catalysed by aspartate-semialdehyde dehydrogenase: Patl_3363.
- 2-Hydroxy-5-carboxymethylmuconate semialdehyde <=> 5-Carboxymethyl-2-hydroxymuconate. 2-Hydroxy-5-carboxymethylmuconate semialdehyde + NAD+ + H2O <=> 5-Carboxymethyl-2-hydroxymuconate + NADH + H+ (R04418, EC 1.1.1.312). Catalysed by 2-hydroxy-4-carboxymuconate semialdehyde hemiacetal dehydrogenase: Patl_3884.
- 5-Carboxymethyl-2-hydroxymuconate <=> 5-Carboxy-2-oxohept-3-enedioate (R04379, EC 5.3.3.10). Catalysed by 5-carboxymethyl-2-hydroxymuconate isomerase: Patl_2612.
- 3-Oxopropanoate <=> Acetyl-CoA. 3-Oxopropanoate + CoA + NAD+ <=> Acetyl-CoA + CO2 + NADH + H+ (R00705, EC 1.2.1.18, 1.2.1.27). Catalysed by malonate-semialdehyde dehydrogenase (acetylating) / methylmalonate-semialdehyde dehydrogenase: Patl_0948.
- 3-Oxopropanoate <=> Acetyl-CoA. 3-Oxopropanoate + CoA + NADP+ <=> Acetyl-CoA + CO2 + NADPH + H+ (R00706, EC 1.2.1.18). Catalysed by malonate-semialdehyde dehydrogenase (acetylating) / methylmalonate-semialdehyde dehydrogenase: Patl_0948.
- D-Fructose 6-phosphate <=> D-Fructose 1,6-bisphosphate. ATP + D-Fructose 6-phosphate <=> ADP + D-Fructose 1,6-bisphosphate (R00756, EC 2.7.1.11). Catalysed by 6-phosphofructokinase 1: Patl_2592; ATP-dependent phosphofructokinase / diphosphate-dependent phosphofructokinase: Patl_2087.
- Oxaloacetate <=> Phosphoenolpyruvate. ATP + Oxaloacetate <=> ADP + Phosphoenolpyruvate + CO2 (R00341, EC 4.1.1.49). Catalysed by phosphoenolpyruvate carboxykinase (ATP): Patl_2282.
- (S)-Malate <=> Pyruvate + CO2. (S)-Malate + NADP+ <=> Pyruvate + CO2 + NADPH + H+ (R00216, EC 1.1.1.40). Catalysed by malate dehydrogenase (oxaloacetate-decarboxylating)(NADP+): Patl_4187.
- Benzyl alcohol <=> Benzaldehyde. Benzyl alcohol + NAD+ <=> Benzaldehyde + NADH + H+ (R01763, EC 1.1.1.90). Catalysed by aryl-alcohol dehydrogenase: Patl_3763, Patl_3899.
- Acetaldehyde <=> Acetate. Acetaldehyde + NAD+ + H2O <=> Acetate + NADH + H+ (R00710, EC 1.2.1.3). Catalysed by aldehyde dehydrogenase (NAD+): Patl_3760.
- Acetaldehyde <=> Acetate. Acetaldehyde + NADP+ + H2O <=> Acetate + NADPH + H+ (R00711, EC 1.2.1.-). Catalysed by aldehyde dehydrogenase: Patl_1874.
- Glycolaldehyde <=> Glycolate. Glycolaldehyde + NAD+ + H2O <=> Glycolate + NADH + H+ (R01333, EC 1.2.1.21). Catalysed by lactaldehyde dehydrogenase / glycolaldehyde dehydrogenase: Patl_2553.
- Glycolate <=> Glyoxylate. Glycolate + NADP+ <=> Glyoxylate + NADPH + H+ (R00465, EC 1.1.1.79). Catalysed by glyoxylate/hydroxypyruvate reductase: Patl_1447.
- Glycolate <=> Glyoxylate. Glycolate + Oxygen <=> Glyoxylate + Hydrogen peroxide (R00475, EC 1.1.3.15). Catalysed by glycolate dehydrogenase FAD-linked subunit: Patl_2767.
- Glycolate <=> Glyoxylate. Glycolate + Acceptor <=> Glyoxylate + Reduced acceptor (R00476, EC 1.1.99.14). Catalysed by glycolate dehydrogenase FAD-linked subunit: Patl_2767.
- Succinate <=> Succinyl-CoA. Succinyl-CoA + Acetate <=> Acetyl-CoA + Succinate (R10343, EC 2.8.3.18). Catalysed by succinyl-CoA:acetate CoA-transferase: Patl_3791.
- Fumarate + Acetoacetate <=> 4-Fumarylacetoacetate. Acetoacetate + Fumarate <=> 4-Fumarylacetoacetate + H2O (R01364, EC 3.7.1.2). Catalysed by fumarylacetoacetase: Patl_1123; fumarylacetoacetate (FAA) hydrolase: Patl_0854.
- (S)-Malate <=> Glyoxylate. (S)-Malate + CoA <=> Acetyl-CoA + H2O + Glyoxylate (R00472, EC 2.3.3.9). Catalysed by malate synthase: Patl_1213.
- Pyruvate <=> Phosphoenolpyruvate. ATP + Pyruvate <=> ADP + Phosphoenolpyruvate (R00200, EC 2.7.1.40). Catalysed by pyruvate kinase: Patl_0968.
- Pyruvate <=> Acetyl-CoA. Pyruvate + CoA + NAD+ <=> Acetyl-CoA + CO2 + NADH + H+ (R00209, EC 1.2.1.104). Catalysed by pyruvate dehydrogenase E1 component: Patl_1115, Patl_3350; dihydrolipoyl dehydrogenase: Patl_3352; pyruvate dehydrogenase E2 component (dihydrolipoyllysine-residue acetyltransferase): Patl_1114, Patl_3351.
- Succinate semialdehyde <=> Succinate. Succinate semialdehyde + NAD+ + H2O <=> Succinate + NADH + H+ (R00713, EC 1.2.1.16). Catalysed by succinate-semialdehyde dehydrogenase / glutarate-semialdehyde dehydrogenase: Patl_0896, Patl_1911.
- Succinate semialdehyde <=> Succinate. Succinate semialdehyde + NADP+ + H2O <=> Succinate + NADPH + H+ (R00714, EC 1.2.1.16, 1.2.1.79). Catalysed by succinate-semialdehyde dehydrogenase / glutarate-semialdehyde dehydrogenase: Patl_0896, Patl_1911.
- (S)-3-Hydroxybutanoyl-CoA <=> Acetoacetyl-CoA. (S)-3-Hydroxybutanoyl-CoA + NADP+ <=> Acetoacetyl-CoA + NADPH + H+ (R01976, EC 1.1.1.157). Catalysed by 3-hydroxybutyryl-CoA dehydrogenase: Patl_2321.
- L-Glutamate <=> L-Glutamine. 2 L-Glutamate + NADP+ <=> L-Glutamine + 2-Oxoglutarate + NADPH + H+ (R00114, EC 1.4.1.13). Catalysed by glutamate synthase (NADPH) large chain: Patl_3748; glutamate synthase (NADPH) small chain: Patl_3749.
- L-Glutamate <=> 2-Oxoglutarate. L-Glutamate + NAD+ + H2O <=> 2-Oxoglutarate + Ammonia + NADH + H+ (R00243, EC 1.4.1.2). Catalysed by glutamate dehydrogenase: Patl_2002.
- 2-Oxoglutarate <=> Succinyl-CoA. 2-Oxoglutarate + CoA + NAD+ <=> Succinyl-CoA + CO2 + NADH + H+ (R08549, EC 1.2.1.105). Catalysed by 2-oxoglutarate dehydrogenase E1 component: Patl_1799; dihydrolipoyl dehydrogenase: Patl_3352; 2-oxoglutarate dehydrogenase E2 component (dihydrolipoamide succinyltransferase): Patl_1800.
- L-Glutamate <=> 4-Aminobutanoate. L-Glutamate <=> 4-Aminobutanoate + CO2 (R00261, EC 4.1.1.15). Catalysed by glutamate decarboxylase: Patl_3931.
- L-Glutamate <=> L-Glutamyl-tRNA(Glu). tRNA(Glu) + L-Glutamate + ATP <=> L-Glutamyl-tRNA(Glu) + Diphosphate + AMP (R05578, EC 6.1.1.17). Catalysed by glutamyl-tRNA synthetase: Patl_2919.
- L-Glutamyl-tRNA(Glu) <=> (S)-4-Amino-5-oxopentanoate. L-Glutamyl-tRNA(Glu) + NADPH + H+ <=> (S)-4-Amino-5-oxopentanoate + tRNA(Glu) + NADP+ (R04109, EC 1.2.1.70). Catalysed by glutamyl-tRNA reductase: Patl_2564.
- (S)-4-Amino-5-oxopentanoate <=> 5-Aminolevulinate. 5-Aminolevulinate <=> (S)-4-Amino-5-oxopentanoate (R02272, EC 5.4.3.8). Catalysed by glutamate-1-semialdehyde 2,1-aminomutase: Patl_0495.
- 5-Aminolevulinate <=> Porphobilinogen. 2 5-Aminolevulinate <=> Porphobilinogen + 2 H2O (R00036, EC 4.2.1.24). Catalysed by porphobilinogen synthase: Patl_4219.
- Porphobilinogen <=> Hydroxymethylbilane. 4 Porphobilinogen + H2O <=> Hydroxymethylbilane + 4 Ammonia (R00084, EC 2.5.1.61). Catalysed by hydroxymethylbilane synthase: Patl_0342.
- Hydroxymethylbilane <=> Uroporphyrinogen III. Hydroxymethylbilane <=> Uroporphyrinogen III + H2O (R03165, EC 4.2.1.75). Catalysed by uroporphyrinogen-III synthase: Patl_0341.
- Uroporphyrinogen III <=> Precorrin 2. 2 S-Adenosyl-L-methionine + Uroporphyrinogen III <=> 2 S-Adenosyl-L-homocysteine + Precorrin 2 (R03194, EC 2.1.1.107). Catalysed by uroporphyrin-III C-methyltransferase / precorrin-2 dehydrogenase / sirohydrochlorin ferrochelatase: Patl_0417; uroporphyrin-III C-methyltransferase: Patl_2531; uroporphyrin-III C-methyltransferase: Patl_0340.
- Precorrin 2 <=> Sirohydrochlorin. Precorrin 2 + NAD+ <=> Sirohydrochlorin + NADH + H+ (R03947, EC 1.3.1.76). Catalysed by uroporphyrin-III C-methyltransferase / precorrin-2 dehydrogenase / sirohydrochlorin ferrochelatase: Patl_0417.
- Isocitrate <=> Glyoxylate. Isocitrate <=> Succinate + Glyoxylate (R00479, EC 4.1.3.1). Catalysed by isocitrate/methylisocitrate lyase: Patl_1215.
- Isocitrate <=> 2-Oxoglutarate. Isocitrate + NAD+ <=> 2-Oxoglutarate + CO2 + NADH + H+ (R00709, EC 1.1.1.41). Catalysed by isocitrate dehydrogenase (NAD+): Patl_3197.
- 3-Phospho-D-glycerate <=> 3-Phosphonooxypyruvate. 3-Phospho-D-glycerate + NAD+ <=> 3-Phosphonooxypyruvate + NADH + H+ (R01513, EC 1.1.1.95). Catalysed by D-3-phosphoglycerate dehydrogenase / 2-oxoglutarate reductase: Patl_1156.
- Glycerone phosphate <=> Methylglyoxal. Glycerone phosphate <=> Methylglyoxal + Orthophosphate (R01016, EC 4.2.3.3). Catalysed by methylglyoxal synthase: Patl_0985.
- D-Fructose 6-phosphate <=> D-Fructose 1,6-bisphosphate. Diphosphate + D-Fructose 6-phosphate <=> Orthophosphate + D-Fructose 1,6-bisphosphate (R00764, EC 2.7.1.90). Catalysed by ATP-dependent phosphofructokinase / diphosphate-dependent phosphofructokinase: Patl_2087.
- D-Ribose 5-phosphate <=> 5-Phospho-alpha-D-ribose 1-diphosphate. ATP + D-Ribose 5-phosphate <=> AMP + 5-Phospho-alpha-D-ribose 1-diphosphate (R01049, EC 2.7.6.1). Catalysed by ribose-phosphate pyrophosphokinase: Patl_2567.
- Glutaconyl-1-CoA <=> Crotonoyl-CoA. Glutaconyl-1-CoA <=> Crotonoyl-CoA + CO2 (R03028, EC 1.3.8.6, 7.2.4.5). Catalysed by carboxybiotin decarboxylase: Patl_3011.

The pathway described above: Microbial metabolism in diverse environments - Paraglaciecola sp. T6c
KEGG pathway pat01120
Class: Pathway map
